# Cardiolipin Biosynthesis CL(12:0/16:1(11Z)/16:1(9Z)/16:1(11Z)) (SMP0006510, PW007308)

Organism: Saccharomyces cerevisiae
Category: Metabolite Pathway / Metabolic

## Description
The biosynthesis of cardiolipin (CL) begins in the endoplasmic reticulum. Glycerone phosphate interacts with an NADPH resulting in the release of NADP and glycerol 3-phosphate. Glycerol 3-phosphate reacts with glycerol-3-phosphate O-acyltransferase resulting in the release of 1-acyl-sn-glycerol 3-phosphate (lysophosphatidic acid or LysoPA). The resulting compound reacts with an acyl-CoA via lysophosphatidate acyltransferase, resulting in the release of a phosphatidic acid (PA or 1,2-diacyl-sn-glycerol 3-phosphate). Phosphatidic acid is transported to the mitochondrial outer membrane. Once in, it gets transported into the mitochondrial inner membrane. The phosphatidic acid reacts with cytidine triphosphate through a phosphatidate cytidyltransferase resulting in the release of a CDP-diacylglycerol (CDP-DG). The resulting compound reacts with a glycerol 3-phosphate through a CDP-diacylglycerol-glycerol-3-phosphate 3-phosphatidyltransferase resulting in the release of cytidine monophosphate and phosphatidylglycerophosphate (PGP). PGP reacts with phosphatidylglycerophosphatase GEP4 resulting in the release of phosphatidylglycerol (PG). PG reacts with a CDP-DG through a cardiolipin synthase resulting in the release of CL and cytidine monophosphate. Cardiolipin remodelling begins with the removal of an acyl chain to form 1-monolysocardiolipin (1-MLCL) via the lipase Cld1p. This is followed by the enzyme Taz1p transferring an acyl chain from a phospholipid (e.g. phosphatidylcholine) to reform cardiolipin.

## Proteins
Glycerol-3-phosphate O-acyltransferase 2 (GPT2, P36148); Glycerol-3-phosphate O-acyltransferase 1 (SCT1, P32784); acyl-CoA:lyso-phospholipid acyltransferase (ALE1, Q08548); Probable 1-acyl-sn-glycerol-3-phosphate acyltransferase (SLC1, P33333); Lipase 4 (TGL4, P36165); Lysophosphatidic acid:oleoyl-CoA acyltransferase 1 (LOA1, Q06508); Lipase 5 (TGL5, Q12043); CDP-diacylglycerol--glycerol-3-phosphate 3-phosphatidyltransferase (PGS1, P25578); Phosphatidate cytidylyltransferase, mitochondrial (TAM41, P53230); Phosphatidylglycerophosphatase GEP4, mitochondrial (GEP4, P38812); Protein UPS1, mitochondrial (UPS1, Q05776); Mitochondrial distribution and morphology protein 34 (MDM34, P53083); Phosphatidate cytidylyltransferase (CDS1, P38221); Mitochondrial distribution and morphology protein 35 (MDM35, O60200); Maintenance of mitochondrial morphology protein 1 (MMM1, P41800); Mitochondrial distribution and morphology protein 10 (MDM10, P18409); Mitochondrial distribution and morphology protein 12 (MDM12, Q92328); Cardiolipin synthase (CMP-forming) (CRD1, Q07560); lipase Cldp1 (CENPK1137D_3078, N1P9W4); transacylase Taz1p (CENPK1137D_1833, N1NWI7)

## Metabolites
(2E)-Hexadecenoyl-CoA; 1-MLCL(0:0/16:0/16:0/16:0); 1-palmitoylglycerol 3-phosphate; 2-MLCL(16:0/16:0/16:0/0:0); CDP-DG(12:0/16:1(11Z)); CDP-DG(16:1(9Z)/16:1(11Z)); CL(12:0/16:1(11Z)/16:1(9Z)/16:1(11Z)); Coenzyme A; Cytidine monophosphate; Cytidine triphosphate; Glycerol 3-phosphate; Glycerone phosphate; Hydrogen Ion; NADP; NADPH; PA(12:0/16:1(11Z)); PG(16:0/16:0); PGP(16:0/16:0); Palmityl-CoA; Phosphate; Pyrophosphate; Water

## Steps
1. Hydrogen Ion + Glycerone phosphate + NADPH => NADP + Glycerol 3-phosphate
2. (2E)-Hexadecenoyl-CoA + Glycerol 3-phosphate => Coenzyme A + 1-palmitoylglycerol 3-phosphate; enzyme: Glycerol-3-phosphate O-acyltransferase (GPT2, SCT1)
3. Palmityl-CoA + 1-palmitoylglycerol 3-phosphate => Coenzyme A + PA(12:0/16:1(11Z)); enzyme: oleoyl-CoA: lysophosphatidate acyltransferase (LOA1, ALE1, TGL4, SLC1, TGL5)
4. Transport: PA(12:0/16:1(11Z)) [Mitochondrial Outer Membrane] => PA(12:0/16:1(11Z)) [Inner Membrane]; transporter: Ups1/Mdm35p heterodimer (UPS1, MDM35)
5. Transport: PA(12:0/16:1(11Z)) [Endoplasmic Reticulum] => PA(12:0/16:1(11Z)) [Mitochondrial Outer Membrane]; transporter: ERMES COMPLEX (MMM1, MDM12, MDM10, MDM34)
6. Cytidine triphosphate + Hydrogen Ion + PA(12:0/16:1(11Z)) => Pyrophosphate + CDP-DG(12:0/16:1(11Z)); enzyme: Phosphatidate cytidylyltransferase (CDS1, TAM41); EC 2.7.7.41
7. Glycerol 3-phosphate + CDP-DG(12:0/16:1(11Z)) => Cytidine monophosphate + PGP(16:0/16:0) + Hydrogen Ion; enzyme: CDP-diacylglycerol--glycerol-3-phosphate 3-phosphatidyltransferase (PGS1); EC 2.7.8.5
8. Water + PGP(16:0/16:0) => PG(16:0/16:0) + Phosphate; enzyme: Phosphatidylglycerophosphatase GEP4, mitochondrial (GEP4); EC 3.1.3.27
9. PG(16:0/16:0) + CDP-DG(16:1(9Z)/16:1(11Z)) => Cytidine monophosphate + Hydrogen Ion + CL(12:0/16:1(11Z)/16:1(9Z)/16:1(11Z)); enzyme: Cardiolipin synthase (CMP-forming) (CRD1); EC 2.7.8.41
10. CL(12:0/16:1(11Z)/16:1(9Z)/16:1(11Z)) => CL(12:0/16:1(11Z)/16:1(9Z)/16:1(11Z)) (the change is not specified)
11. CL(12:0/16:1(11Z)/16:1(9Z)/16:1(11Z)) => 1-MLCL(0:0/16:0/16:0/16:0); enzyme: lipase Cldp1 (CENPK1137D_3078)
12. 1-MLCL(0:0/16:0/16:0/16:0) => 2-MLCL(16:0/16:0/16:0/0:0)
13. 2-MLCL(16:0/16:0/16:0/0:0) => 2-MLCL(16:0/16:0/16:0/0:0) (the change is not specified)
14. 2-MLCL(16:0/16:0/16:0/0:0) => CL(12:0/16:1(11Z)/16:1(9Z)/16:1(11Z)); enzyme: transacylase Taz1p (CENPK1137D_1833)

## References
PMID 8196651, PMID 7961476, PMID 15210723, PMID 7476212, PMID 8789261, PMID 9169874, PMID 11544256, PMID 8196765, PMID 24374639, PMID 7608137, PMID 1332308, PMID 8972579, PMID 8203164